EMBL GEMs Anaerococcus prevotii DSM 20548: Threonine and Lysine Metabolism
Organism: Anaerococcus prevotii DSM 20548
7 reactions and 2 genes.
The model file names no subsystems; reactions are grouped by the subsystem or pathway that their identifiers have in BiGG, VMH, KEGG or MetaCyc, so a group may be only a fragment of its pathway.

1. Aspartate kinase (ASPK), EC 2.7.2.4
   L-Aspartate + ATP <=> 4-Phospho-L-aspartate + ADP  (cytosol)

2. Aspartate-semialdehyde dehydrogenase (ASAD), EC 1.2.1.11
   L-Aspartate 4-semialdehyde + NADP+ + Phosphate <=> 4-Phospho-L-aspartate + H+ + NADPH  (cytosol)

3. Homoserine dehydrogenase (NADPH) (HSDy), EC 1.1.1.3
   L-Homoserine + NADP+ <=> L-Aspartate 4-semialdehyde + H+ + NADPH  (cytosol)

4. Lysine decarboxylase (LYSDC), EC 4.1.1.18
   H+ + L-Lysine => 1,5-Diaminopentane + CO2  (cytosol)
   Genes: WP_015777937.1

5. Succinyl-diaminopimelate desuccinylase (SDPDS), EC 3.5.1.18
   H2O + N-Succinyl-LL-2,6-diaminoheptanedioate => LL-2,6-Diaminoheptanedioate + Succinate  (cytosol)
   Genes: WP_015778353.1

6. Succinyldiaminopimelate transaminase (SDPTA), EC 2.6.1.17
   2-Oxoglutarate + N-Succinyl-LL-2,6-diaminoheptanedioate <=> L-Glutamate + N-Succinyl-2-L-amino-6-oxoheptanedioate  (cytosol)

7. Tetrahydrodipicolinate succinylase (THDPS), EC 2.3.1.117
   H2O + Succinyl-CoA + 2,3,4,5-Tetrahydrodipicolinate => CoA + N-Succinyl-2-L-amino-6-oxoheptanedioate  (cytosol)

Genes: WP_015777937.1, WP_015778353.1